modelPP_Humantransferin (edkerk/pcSecYeastSpecies): Reactions with no subsystem (part 5 of 128)
Organism: Komagataella phaffii GS115
18083 reactions and 849 genes.

809. mannose-(inositol-P)2-ceramide synthase (ceramide-3, 26C), yeast-specific (MIP2CS326_PP_no_1_fwd)
   phosphatidyl-1D-myo-inositol, yeast-specific + mannose-inositol phosphorylceramide, ceramide-3 (26C) → 1,2-Diacylglycerol, yeast-specific + mannose-(inositol-P)2-ceramide, ceramide-3 (26C), yeast-specific  (cytoplasm)
   Genes: PAS_chr3_0735

810. Average mannose-(inositol-P)2-ceramide (MIP2Cavg)
   0.5881 mannose-(inositol-P)2-ceramide, ceramide-3 (24C), yeast-specific + 0.4012 mannose-(inositol-P)2-ceramide, ceramide-3 (26C), yeast-specific + 0.0107 mannose-(inositol-P)2-ceramide, ceramide-4 (24C), yeast-specific → Average mannose-(inositol-P)2-ceramide  (cytoplasm)

811. Mannose-(inositol-P)2-ceramide, ceramide-3 (26C) phospholipase C (MIP2C326PLC_PP_no_1_fwd)
   H2O + mannose-(inositol-P)2-ceramide, ceramide-3 (26C), yeast-specific → H+ + Ceramide-3 (Phytosphingosine:n-C26:0OH) + Mannose-(inositol-P)2  (cytoplasm)
   Genes: PAS_chr4_0866

812. Mannose-inositol phosphorylceramide, ceramide-3 (26C) phospholipase C (MIPC326PLC_PP_no_1_fwd)
   H2O + mannose-inositol phosphorylceramide, ceramide-3 (26C) → H+ + Ceramide-3 (Phytosphingosine:n-C26:0OH) + mannose-1D-myo-Inositol 1-phosphate  (cytoplasm)
   Genes: PAS_chr4_0866

813. inositol phosphorylceramide, ceramide-3 (26C) phospholipase C (IPC326PLC_PP_no_1_fwd)
   H2O + Inositol phosphorylceramide, ceramide-3 (26C), yeast-specific → H+ + 1D-myo-Inositol 1-phosphate + Ceramide-3 (Phytosphingosine:n-C26:0OH)  (cytoplasm)
   Genes: PAS_chr4_0866

814. Inositol phosphoryceramide synthase (ceramide-2, 26C), yeast-specific (IPCS226_PP_no_1_fwd)
   phosphatidyl-1D-myo-inositol, yeast-specific + Phytoceramide(C18:C26) → 1,2-Diacylglycerol, yeast-specific + Inositol phosphorylceramide, ceramide-2 (26C), yeast-specific  (cytoplasm)
   Genes: PAS_chr2-2_0330

815. mannose-inositol phosphorylceramide synthase (ceramide-2, 26C), yeast-specific (MIPCS226_SC_no_1_fwd)
   GDP-D-mannose + Inositol phosphorylceramide, ceramide-2 (26C), yeast-specific → H+ + GDP + mannose-inositol phosphorylceramide, ceramide-2 (26C), yeast-specific  (cytoplasm)
   Genes: PAS_chr1-3_0218

816. mannose-(inositol-P)2-ceramide synthase (ceramide-2, 24C), yeast-specific (MIP2CS226_PP_no_1_fwd)
   phosphatidyl-1D-myo-inositol, yeast-specific + mannose-inositol phosphorylceramide, ceramide-2 (26C), yeast-specific → 1,2-Diacylglycerol, yeast-specific + mannose-(inositol-P)2-ceramide, ceramide-2 (26C), yeast-specific  (cytoplasm)
   Genes: PAS_chr3_0735

817. Mannose-(inositol-P)2-ceramide, ceramide-2 (26C) phospholipase C (MIP2C226PLC_PP_no_1_fwd)
   H2O + mannose-(inositol-P)2-ceramide, ceramide-2 (26C), yeast-specific → H+ + Phytoceramide(C18:C26) + Mannose-(inositol-P)2  (cytoplasm)
   Genes: PAS_chr4_0866

818. Ceramidase (cer2_26) (CERASE226_no_1_fwd)
   H2O + Phytoceramide(C18:C26) → hexacosanoate + Phytosphingosine  (cytoplasm)
   Genes: PAS_chr2-2_0252

819. fatty-acid--CoA ligase (n-C26:0) (FACOAL260_no_3_fwd)
   ATP + CoA + hexacosanoate → Diphosphate + AMP + Hexacosanoyl-CoA  (cytoplasm)
   Genes: PAS_chr1-4_0080

820. Ceramide-2 synthase (26C) (CERS226_no_2_fwd)
   Hexacosanoyl-CoA + Phytosphingosine → H+ + CoA + Phytoceramide(C18:C26)  (cytoplasm)
   Genes: PAS_chr2-2_0193

821. Ceramidase (cer2_26) (CERASE226_no_2_fwd)
   H2O + Phytoceramide(C18:C26) → hexacosanoate + Phytosphingosine  (cytoplasm)
   Genes: PAS_c034_0025

822. Ceramide-2 synthase (24C) (CERS224_no_1_fwd)
   Tetracosanoyl-CoA + Phytosphingosine → H+ + CoA + Phytoceramide(C18:C24)  (cytoplasm)
   Genes: PAS_chr1-1_0358

823. Ceramide-3 synthase (24C) (CERS324_no_1_fwd)
   H+ + Oxygen + NADPH + Phytoceramide(C18:C24) → H2O + NADP + Ceramide-3 (Phytosphingosine:n-C24:0OH)  (cytoplasm)
   Genes: PAS_chr3_0535

824. Ceramide-4 synthase (24C) (CERS424_no_1_fwd)
   H+ + Oxygen + NADPH + Ceramide-3 (Phytosphingosine:n-C24:0OH) → H2O + NADP + Ceramide-4 (Phytosphingosine:n-C24:0:2OH)  (cytoplasm)
   Genes: PAS_chr3_0535

825. Inositol phosphorylceramide synthase (ceramide-4, 24C), yeast-specific (IPCS424_PP_no_1_fwd)
   phosphatidyl-1D-myo-inositol, yeast-specific + Ceramide-4 (Phytosphingosine:n-C24:0:2OH) → 1,2-Diacylglycerol, yeast-specific + Inositol phosphorylceramide, ceramide-4 (24C), yeast-specific  (cytoplasm)
   Genes: PAS_chr2-2_0330

826. inositol phosphorylceramide, ceramide-4 (24C) phospholipase C (IPC424PLC_PP_no_1_fwd)
   H2O + Inositol phosphorylceramide, ceramide-4 (24C), yeast-specific → H+ + 1D-myo-Inositol 1-phosphate + Ceramide-4 (Phytosphingosine:n-C24:0:2OH)  (cytoplasm)
   Genes: PAS_chr4_0866

827. mannose-inositol phosphorylceramide synthase (ceramide-4, 24C), yeast-specific (MIPCS424_SC_no_1_fwd)
   GDP-D-mannose + Inositol phosphorylceramide, ceramide-4 (24C), yeast-specific → H+ + GDP + mannose-inositol phosphorylceramide, ceramide-4 (24C), yeast-specific  (cytoplasm)
   Genes: PAS_chr1-3_0218

828. mannose-(inositol-P)2-ceramide synthase (ceramide-4, 24C), yeast specific (mip2cs424_pp_no_1_fwd)
   phosphatidyl-1D-myo-inositol, yeast-specific + mannose-inositol phosphorylceramide, ceramide-4 (24C), yeast-specific → 1,2-Diacylglycerol, yeast-specific + mannose-(inositol-P)2-ceramide, ceramide-4 (24C), yeast-specific  (cytoplasm)
   Genes: PAS_chr3_0735

829. Mannose-(inositol-P)2-ceramide, ceramide-4 (24C) phospholipase C (mip2c424plc_pp_no_1_fwd)
   H2O + mannose-(inositol-P)2-ceramide, ceramide-4 (24C), yeast-specific → H+ + Ceramide-4 (Phytosphingosine:n-C24:0:2OH) + Mannose-(inositol-P)2  (cytoplasm)
   Genes: PAS_chr4_0866

830. Mannose-inositol phosphorylceramide, ceramide-4 (24C) phospholipase C (mipc424plc_pp_no_1_fwd)
   H2O + mannose-inositol phosphorylceramide, ceramide-4 (24C), yeast-specific → H+ + Ceramide-4 (Phytosphingosine:n-C24:0:2OH) + mannose-1D-myo-Inositol 1-phosphate  (cytoplasm)
   Genes: PAS_chr4_0866

831. Inositol phosphorylceramide synthase (ceramide-3, 24C), yeast-specific (IPCS324_PP_no_1_fwd)
   phosphatidyl-1D-myo-inositol, yeast-specific + Ceramide-3 (Phytosphingosine:n-C24:0OH) → 1,2-Diacylglycerol, yeast-specific + Inositol phosphorylceramide, ceramide-3 (24C), yeast-specific  (cytoplasm)
   Genes: PAS_chr2-2_0330

832. mannose-inositol phosphorylceramide synthase (ceramide-3, 24C), yeast-specific (MIPCS324_SC_no_1_fwd)
   GDP-D-mannose + Inositol phosphorylceramide, ceramide-3 (24C), yeast-specific → H+ + GDP + mannose-inositol phosphorylceramide, ceramide-3 (24C), yeast-specific  (cytoplasm)
   Genes: PAS_chr1-3_0218

833. mannose-(inositol-P)2-ceramide synthase (ceramide-3, 24C), yeast specific (MIP2CS324_PP_no_1_fwd)
   phosphatidyl-1D-myo-inositol, yeast-specific + mannose-inositol phosphorylceramide, ceramide-3 (24C), yeast-specific → 1,2-Diacylglycerol, yeast-specific + mannose-(inositol-P)2-ceramide, ceramide-3 (24C), yeast-specific  (cytoplasm)
   Genes: PAS_chr3_0735

834. Mannose-(inositol-P)2-ceramide, ceramide-3 (24C) phospholipase C (MIP2C324PLC_PP_no_1_fwd)
   H2O + mannose-(inositol-P)2-ceramide, ceramide-3 (24C), yeast-specific → H+ + Ceramide-3 (Phytosphingosine:n-C24:0OH) + Mannose-(inositol-P)2  (cytoplasm)
   Genes: PAS_chr4_0866

835. Mannose-inositol phosphorylceramide, ceramide-3 (24C) phospholipase C (MIPC324PLC_PP_no_1_fwd)
   H2O + mannose-inositol phosphorylceramide, ceramide-3 (24C), yeast-specific → H+ + Ceramide-3 (Phytosphingosine:n-C24:0OH) + mannose-1D-myo-Inositol 1-phosphate  (cytoplasm)
   Genes: PAS_chr4_0866

836. inositol phosphorylceramide, ceramide-3 (24C) phospholipase C (IPC324PLC_PP_no_1_fwd)
   H2O + Inositol phosphorylceramide, ceramide-3 (24C), yeast-specific → H+ + 1D-myo-Inositol 1-phosphate + Ceramide-3 (Phytosphingosine:n-C24:0OH)  (cytoplasm)
   Genes: PAS_chr4_0866

837. Inositol phosphorylceramide synthase (ceramide-2, 24C), yeast-specific (IPCS224_PP_no_1_fwd)
   phosphatidyl-1D-myo-inositol, yeast-specific + Phytoceramide(C18:C24) → 1,2-Diacylglycerol, yeast-specific + Inositol phosphorylceramide, ceramide-2 (24C), yeast-specific  (cytoplasm)
   Genes: PAS_chr2-2_0330

838. mannose-inositol phosphorylceramide synthase (ceramide-2, 24C), yeast-specific (MIPCS224_SC_no_1_fwd)
   GDP-D-mannose + Inositol phosphorylceramide, ceramide-2 (24C), yeast-specific → H+ + GDP + mannose-inositol phosphorylceramide, ceramide-2 (24C), yeast-specific  (cytoplasm)
   Genes: PAS_chr1-3_0218

839. mannose-(inositol-P)2-ceramide synthase (ceramide-2, 26C), yeast specific (MIP2CS224_PP_no_1_fwd)
   phosphatidyl-1D-myo-inositol, yeast-specific + mannose-inositol phosphorylceramide, ceramide-2 (24C), yeast-specific → 1,2-Diacylglycerol, yeast-specific + mannose-(inositol-P)2-ceramide, ceramide-2 (24C), yeast-specific  (cytoplasm)
   Genes: PAS_chr3_0735

840. Mannose-(inositol-P)2-ceramide, ceramide-2 (24C) phospholipase C (MIP2C224PLC_PP_no_1_fwd)
   H2O + mannose-(inositol-P)2-ceramide, ceramide-2 (24C), yeast-specific → H+ + Phytoceramide(C18:C24) + Mannose-(inositol-P)2  (cytoplasm)
   Genes: PAS_chr4_0866

841. Ceramidase (cer2_24) (CERASE224_no_1_fwd)
   H2O + Phytoceramide(C18:C24) → tetracosanoate + Phytosphingosine  (cytoplasm)
   Genes: PAS_chr2-2_0252

842. Ceramide-2 synthase (24C) (CERS224_no_2_fwd)
   Tetracosanoyl-CoA + Phytosphingosine → H+ + CoA + Phytoceramide(C18:C24)  (cytoplasm)
   Genes: PAS_chr2-2_0193

843. Ceramidase (cer2_24) (CERASE224_no_2_fwd)
   H2O + Phytoceramide(C18:C24) → tetracosanoate + Phytosphingosine  (cytoplasm)
   Genes: PAS_c034_0025

844. sphingolipid long chain base kinase (phytosphingosine) (SLCBK2_no_1_fwd)
   ATP + Phytosphingosine → H+ + ADP + Phytosphingosine 1-phosphate  (cytoplasm)
   Genes: PAS_chr3_0399

845. phytosphingosine phosphate lyase (PSPHPL_no_1_fwd)
   Phytosphingosine 1-phosphate → Ethanolamine phosphate + 2-Hydroxy-hexadecanal  (cytoplasm)
   Genes: PAS_chr4_0598

846. fatty-acid--CoA ligase (FACOAL240_no_1_fwd)
   ATP + CoA + tetracosanoate → Diphosphate + AMP + Tetracosanoyl-CoA  (cytoplasm)
   Genes: PAS_chr2-1_0785

847. tetracosanoyl-CoA:malonyl-CoA C-acyltransferase (FAE1_26_no_1_fwd)
   Malonyl-CoA + Tetracosanoyl-CoA → CO2 + CoA + 3-Oxohexacosyl-CoA  (cytoplasm)
   Genes: PAS_chr3_0236

848. 3-hexacosanoyl-CoA reductase (FAE2_26_no_1_fwd)
   H+ + NADPH + 3-Oxohexacosyl-CoA → NADP + (S)-3-Hydroxyhexacosyl-CoA  (cytoplasm)
   Genes: PAS_chr4_0368

849. 3-Hydroxyhexacosanoyl-CoA dehydrogenase (FAE3_26_no_1_fwd)
   (S)-3-Hydroxyhexacosyl-CoA → H2O + trans-hexacosa-2-enoyl-CoA  (cytoplasm)
   Genes: PAS_chr3_0222

850. (2E)-hexacosanoyl-CoA reductase (FAE4_26_no_1_fwd)
   H+ + NADPH + trans-hexacosa-2-enoyl-CoA → NADP + Hexacosanoyl-CoA  (cytoplasm)
   Genes: PAS_chr4_0780

851. fatty-acid--CoA ligase (FACOAL240_no_2_fwd)
   ATP + CoA + tetracosanoate → Diphosphate + AMP + Tetracosanoyl-CoA  (cytoplasm)
   Genes: PAS_chr4_0352

852. fatty-acid--CoA ligase (FACOAL240_no_3_fwd)
   ATP + CoA + tetracosanoate → Diphosphate + AMP + Tetracosanoyl-CoA  (cytoplasm)
   Genes: PAS_chr1-4_0080

853. Mannose-inositol phosphorylceramide, ceramide-2 (24C) phospholipase C (MIPC224PLC_PP_no_1_fwd)
   H2O + mannose-inositol phosphorylceramide, ceramide-2 (24C), yeast-specific → H+ + Phytoceramide(C18:C24) + mannose-1D-myo-Inositol 1-phosphate  (cytoplasm)
   Genes: PAS_chr4_0866

854. inositol phosphorylceramide, ceramide-2 (24C) phospholipase C (IPC224PLC_PP_no_1_fwd)
   H2O + Inositol phosphorylceramide, ceramide-2 (24C), yeast-specific → H+ + 1D-myo-Inositol 1-phosphate + Phytoceramide(C18:C24)  (cytoplasm)
   Genes: PAS_chr4_0866

855. Mannose-inositol phosphorylceramide, ceramide-2 (26C) phospholipase C (MIPC226PLC_PP_no_1_fwd)
   H2O + mannose-inositol phosphorylceramide, ceramide-2 (26C), yeast-specific → H+ + Phytoceramide(C18:C26) + mannose-1D-myo-Inositol 1-phosphate  (cytoplasm)
   Genes: PAS_chr4_0866

856. inositol phosphorylceramide, ceramide-2 (26C) phospholipase C (IPC226PLC_PP_no_1_fwd)
   H2O + Inositol phosphorylceramide, ceramide-2 (26C), yeast-specific → H+ + 1D-myo-Inositol 1-phosphate + Phytoceramide(C18:C26)  (cytoplasm)
   Genes: PAS_chr4_0866

857. Phytosphingosine synthesis (PSPHS_no_1_fwd)
   H+ + Oxygen + NADPH + Sphinganine → H2O + NADP + Phytosphingosine  (cytoplasm)
   Genes: PAS_chr3_0425

858. sphingolipid long chain base kinase (sphinganine) (SLCBK1_no_1_fwd)
   ATP + Sphinganine → H+ + ADP + Sphinganine 1-phosphate  (cytoplasm)
   Genes: PAS_chr3_0399

859. sphinganine phosphate lyase (SPHPL_no_1_fwd)
   Sphinganine 1-phosphate → Ethanolamine phosphate + Hexadecanal  (cytoplasm)
   Genes: PAS_chr4_0598

860. hexadecanal:NADP+ delta2-oxidoreductase (HXDCEALR_no_1_rvs)
   NADP + Hexadecanal → H+ + NADPH + Hexadecenal  (cytoplasm)
   Genes: PAS_chr2-1_0072

861. hexadecanal:NADP+ delta2-oxidoreductase (HXDCEALR_no_1_fwd)
   H+ + NADPH + Hexadecenal → NADP + Hexadecanal  (cytoplasm)
   Genes: PAS_chr2-1_0072

862. Palmitaldehyde:NAD+ oxidoreductase (HXDCALOR_no_1_fwd)
   H2O + NAD+ + Hexadecanal → 2 H+ + NADH + Hexadecanoate  (cytoplasm)
   Genes: PAS_chr1-4_0064

863. Ceramide-1 hydroxylase (26C) (CERH126_no_1_fwd)
   H+ + Oxygen + NADPH + Ceramide-1 (Sphinganine:n-C26:0) → H2O + NADP + Phytoceramide(C18:C26)  (cytoplasm)
   Genes: PAS_chr3_0425

864. Ceramide-2' synthase (26C) (CERS2d26_no_1_fwd)
   H+ + Oxygen + NADPH + Ceramide-1 (Sphinganine:n-C26:0) → H2O + NADP + Ceramide-2' (Sphinganine:n-C26:0OH)  (cytoplasm)
   Genes: PAS_chr3_0535

865. Inositol phosphorylceramide synthase (ceramide-1, 26C), yeast-specific (IPCS126_PP_no_1_fwd)
   Ceramide-1 (Sphinganine:n-C26:0) + phosphatidyl-1D-myo-inositol, yeast-specific → 1,2-Diacylglycerol, yeast-specific + Inositol phosphorylceramide, ceramide-1 (26C), yeast-specific  (cytoplasm)
   Genes: PAS_chr2-2_0330

866. mannose-inositol phosphorylceramide synthase (ceramide-1, 26C), yeast-specific (MIPCS126_SC_no_1_fwd)
   GDP-D-mannose + Inositol phosphorylceramide, ceramide-1 (26C), yeast-specific → H+ + GDP + mannose-inositol phosphorylceramide, ceramide-1 (26C), yeast-specific  (cytoplasm)
   Genes: PAS_chr1-3_0218

867. mannose-(inositol-P)2-ceramide synthase (ceramide-1, 26C), yeast-specific (MIP2CS126_PP_no_1_fwd)
   phosphatidyl-1D-myo-inositol, yeast-specific + mannose-inositol phosphorylceramide, ceramide-1 (26C), yeast-specific → 1,2-Diacylglycerol, yeast-specific + mannose-(inositol-P)2-ceramide, ceramide-1 (26C), yeast-specific  (cytoplasm)
   Genes: PAS_chr3_0735

868. Mannose-(inositol-P)2-ceramide, ceramide-1 (26C) phospholipase C (MIP2C126PLC_PP_no_1_fwd)
   H2O + mannose-(inositol-P)2-ceramide, ceramide-1 (26C), yeast-specific → H+ + Ceramide-1 (Sphinganine:n-C26:0) + Mannose-(inositol-P)2  (cytoplasm)
   Genes: PAS_chr4_0866

869. Mannose-inositol phosphorylceramide, ceramide-1 (26C) phospholipase C (MIPC126PLC_PP_no_1_fwd)
   H2O + mannose-inositol phosphorylceramide, ceramide-1 (26C), yeast-specific → H+ + Ceramide-1 (Sphinganine:n-C26:0) + mannose-1D-myo-Inositol 1-phosphate  (cytoplasm)
   Genes: PAS_chr4_0866

870. inositol phosphorylceramide, ceramide-1 (26C) phospholipase C (IPC126PLC_PP_no_1_fwd)
   H2O + Inositol phosphorylceramide, ceramide-1 (26C), yeast-specific → H+ + 1D-myo-Inositol 1-phosphate + Ceramide-1 (Sphinganine:n-C26:0)  (cytoplasm)
   Genes: PAS_chr4_0866

871. Ceramide-1 hydroxylase (24C) (CERH124_no_1_fwd)
   H+ + Oxygen + NADPH + Ceramide-1 (Sphinganine:n-C24:0) → H2O + NADP + Phytoceramide(C18:C24)  (cytoplasm)
   Genes: PAS_chr3_0425

872. Ceramide-2' synthase (24C) (CERS2d24_no_1_fwd)
   H+ + Oxygen + NADPH + Ceramide-1 (Sphinganine:n-C24:0) → H2O + NADP + Ceramide-2' (Sphinganine:n-C24:0OH)  (cytoplasm)
   Genes: PAS_chr3_0535

873. Inositol phosphorylceramide synthase (ceramide-1, 24C), yeast-specific (IPCS124_PP_no_1_fwd)
   Ceramide-1 (Sphinganine:n-C24:0) + phosphatidyl-1D-myo-inositol, yeast-specific → 1,2-Diacylglycerol, yeast-specific + Inositol phosphorylceramide, ceramide-1 (24C), yeast-specific  (cytoplasm)
   Genes: PAS_chr2-2_0330

874. mannose-inositiol phophorylceramide synthase (ceramide-1, 24C), yeast-specific (MIPCS124_SC_no_1_fwd)
   GDP-D-mannose + Inositol phosphorylceramide, ceramide-1 (24C), yeast-specific → H+ + GDP + mannose-inositol phosphorylceramide, ceramide-1 (24C), yeast-specific  (cytoplasm)
   Genes: PAS_chr1-3_0218

875. mannose-(inositol-P)2-ceramide synthase (ceramide-1, 24C), yeast-specific (MIP2CS124_PP_no_1_fwd)
   phosphatidyl-1D-myo-inositol, yeast-specific + mannose-inositol phosphorylceramide, ceramide-1 (24C), yeast-specific → 1,2-Diacylglycerol, yeast-specific + mannose-(inositol-P)2-ceramide, ceramide-1 (24C), yeast-specific  (cytoplasm)
   Genes: PAS_chr3_0735

876. Mannose-(inositol-P)2-ceramide, ceramide-1 (24C) phospholipase C (MIP2C124PLC_PP_no_1_fwd)
   H2O + mannose-(inositol-P)2-ceramide, ceramide-1 (24C), yeast-specific → H+ + Ceramide-1 (Sphinganine:n-C24:0) + Mannose-(inositol-P)2  (cytoplasm)
   Genes: PAS_chr4_0866

877. Mannose-inositol phosphorylceramide, ceramide-1 (24C) phospholipase C (MIPC124PLC_PP_no_1_fwd)
   H2O + mannose-inositol phosphorylceramide, ceramide-1 (24C), yeast-specific → H+ + Ceramide-1 (Sphinganine:n-C24:0) + mannose-1D-myo-Inositol 1-phosphate  (cytoplasm)
   Genes: PAS_chr4_0866

878. inositol phosphorylceramide, ceramide-1 (24C) phospholipase C (IPC124PLC_PP_no_1_fwd)
   H2O + Inositol phosphorylceramide, ceramide-1 (24C), yeast-specific → H+ + 1D-myo-Inositol 1-phosphate + Ceramide-1 (Sphinganine:n-C24:0)  (cytoplasm)
   Genes: PAS_chr4_0866

879. Docosanoyl-CoA:malonyl-CoA C-acyltransferase (FAE1_24_no_2_fwd)
   Malonyl-CoA + Docosanoyl-CoA → CO2 + CoA + 3-oxotetracosanoyl-CoA  (cytoplasm)
   Genes: PAS_chr3_0236

880. Docosanoyl-CoA:malonyl-CoA C-acyltransferase (FAE1_24_no_3_fwd)
   Malonyl-CoA + Docosanoyl-CoA → CO2 + CoA + 3-oxotetracosanoyl-CoA  (cytoplasm)
   Genes: PAS_chr3_1250

881. Eicosanoyl-CoA:malonyl-CoA C-acyltransferase (FAE1_22_no_2_fwd)
   Malonyl-CoA + Eicosanoyl-CoA → CO2 + CoA + 3-oxodocosanoyl-CoA  (cytoplasm)
   Genes: PAS_chr3_0236

882. Eicosanoyl-CoA:malonyl-CoA C-acyltransferase (FAE1_22_no_3_fwd)
   Malonyl-CoA + Eicosanoyl-CoA → CO2 + CoA + 3-oxodocosanoyl-CoA  (cytoplasm)
   Genes: PAS_chr3_1250

883. fatty-acid--CoA ligase (octadecanoate) (FACOAL180_no_3_fwd)
   ATP + CoA + octadecanoate → Diphosphate + AMP + Stearoyl-CoA  (cytoplasm)
   Genes: PAS_chr1-4_0080

884. Octadecanal:NAD+ oxidoreductase (ODCALOR_no_1_rvs)
   2 H+ + NADH + octadecanoate → H2O + NAD+ + Octadecanal  (cytoplasm)
   Genes: PAS_chr1-4_0064

885. Octadecanal:NAD+ oxidoreductase (ODCALOR_no_1_fwd)
   H2O + NAD+ + Octadecanal → 2 H+ + NADH + octadecanoate  (cytoplasm)
   Genes: PAS_chr1-4_0064

886. Ceramidase (cer1_18) (CERASE118_no_2_fwd)
   H2O + Ceramide-1 (Sphinganine:n-C18:0) → octadecanoate + Sphinganine  (cytoplasm)
   Genes: PAS_c034_0025

887. Ceramide delta-4 desaturase (C18:0) (CER4DS18_no_1_fwd)
   NADP + Ceramide-1 (Sphinganine:n-C18:0) → H+ + NADPH + Ceramide-1 (Sphinganine:n-C18:1)  (cytoplasm)
   Genes: PAS_chr3_0939

888. Ceramidase (cer18d4) (CERASE18d4_no_1_fwd)
   H2O + Ceramide-1 (Sphinganine:n-C18:1) → octadecanoate + sphingosine  (cytoplasm)
   Genes: PAS_chr2-2_0252

889. Sphingosine kinase (SPHK21c_no_1_fwd)
   ATP + sphingosine → H+ + ADP + sphingosine 1-phosphate  (cytoplasm)
   Genes: PAS_chr3_0399

890. Sphingosine phosphate lyase (SGPL12_no_1_fwd)
   sphingosine 1-phosphate → Ethanolamine phosphate + Hexadecenal  (cytoplasm)
   Genes: PAS_chr4_0598

891. Ceramidase (cer18d4) (CERASE18d4_no_2_fwd)
   H2O + Ceramide-1 (Sphinganine:n-C18:1) → octadecanoate + sphingosine  (cytoplasm)
   Genes: PAS_c034_0025

892. Ceramide delta-8 desaturase (C18:1) (CER8DS18_no_1_fwd)
   NADP + Ceramide-1 (Sphinganine:n-C18:1) → H+ + NADPH + Ceramide-1 (Sphinganine:n-C18:2)  (cytoplasm)
   Genes: PAS_chr1-1_0013

893. Ceramide-2' synthase (18C) (CERS2d18_no_1_fwd)
   H+ + Oxygen + NADPH + Ceramide-1 (Sphinganine:n-C18:0) → H2O + NADP + Ceramide-2' (Sphinganine:n-C18:0OH)  (cytoplasm)
   Genes: PAS_chr3_0535

894. Glucoceramide synthase (C18OH:0) (GLCCERS18_no_1_fwd)
   UDP-glucose + Ceramide-2' (Sphinganine:n-C18:0OH) → H+ + UDP + Glucosylceramide (18:0;2/18:0;1)  (cytoplasm)
   Genes: PAS_chr3_0357

895. Average glucoceramide (GLCCERavg)
   0.05929 Glucosylceramide (18:2;2/16:0;1) + 0.05758 Glucosylceramide (19:2;2/16:0;1) + 0.02209 Glucosylceramide (18:0;2/18:0;1) + 0.03422 Glucosylceramide (18:1;2/18:0;1) + 0.22541 Glucosylceramide (18:2;2/18:0;1) + 0.60141 Glucosylceramide (19:2;2/18:0;1) → Average glucosylceramide  (cytoplasm)

896. Ceramide delta-4 desaturase (C18OH) (CER4DS2d18_no_1_fwd)
   NADP + Ceramide-2' (Sphinganine:n-C18:0OH) → H+ + NADPH + Ceramide-2' (Sphinganine:n-C18:1OH)  (cytoplasm)
   Genes: PAS_chr3_0939

897. Glucoceramide synthase (C18OH:1) (GLCCERS18d4_no_1_fwd)
   UDP-glucose + Ceramide-2' (Sphinganine:n-C18:1OH) → H+ + UDP + Glucosylceramide (18:1;2/18:0;1)  (cytoplasm)
   Genes: PAS_chr3_0357

898. Ceramide delta-8 desaturase (C18OH:1) (CER8DS2d18_no_1_fwd)
   NADP + Ceramide-2' (Sphinganine:n-C18:1OH) → H+ + NADPH + Ceramide-2' (Sphinganine:n-C18:2OH)  (cytoplasm)
   Genes: PAS_chr1-1_0013

899. Glucoceramide synthase (C18OH:2) (GLCCERS18d8_no_1_fwd)
   UDP-glucose + Ceramide-2' (Sphinganine:n-C18:2OH) → H+ + UDP + Glucosylceramide (18:2;2/18:0;1)  (cytoplasm)
   Genes: PAS_chr3_0357

900. Inositol phosphorylceramide synthase (ceramide-1, 18C), yeast-specific (IPCS118_PP_no_1_fwd)
   Ceramide-1 (Sphinganine:n-C18:0) + phosphatidyl-1D-myo-inositol, yeast-specific → 1,2-Diacylglycerol, yeast-specific + Inositol phosphorylceramide, ceramide-1 (18C), yeast-specific  (cytoplasm)
   Genes: PAS_chr2-2_0330

901. inositol phosphorylceramide, ceramide-1 (18C) phospholipase C (IPC118PLC_PP_no_1_fwd)
   H2O + Inositol phosphorylceramide, ceramide-1 (18C), yeast-specific → H+ + 1D-myo-Inositol 1-phosphate + Ceramide-1 (Sphinganine:n-C18:0)  (cytoplasm)
   Genes: PAS_chr4_0866

902. palmitoyl-CoA:malonyl-CoA C-acyltransferase (FAE1_18_no_1_fwd)
   Malonyl-CoA + Palmitoyl-CoA → CO2 + CoA + 3-Oxooctadecanoyl-CoA  (cytoplasm)
   Genes: PAS_chr3_0602

903. 3-octadecanoyl-CoA reductase (FAE2_18_no_1_fwd)
   H+ + NADPH + 3-Oxooctadecanoyl-CoA → NADP + 3-Hydroxyoctadecanoyl-CoA  (cytoplasm)
   Genes: PAS_chr4_0368

904. 3-Hydroxyoctadecanoyl-CoA dehydrogenase (FAE3_18_no_1_fwd)
   3-Hydroxyoctadecanoyl-CoA → H2O + trans-Octadec-2-enoyl-CoA  (cytoplasm)
   Genes: PAS_chr3_0222

905. (2E)-octadecanoyl-CoA reductase (FAE4_18_no_1_fwd)
   H+ + NADPH + trans-Octadec-2-enoyl-CoA → NADP + Stearoyl-CoA  (cytoplasm)
   Genes: PAS_chr4_0780

906. Ceramide delta-4 desaturase (C16:0) (CER4DS16_no_1_fwd)
   NADP + Ceramide-1 (Sphinganine:n-C16:0) → H+ + NADPH + Ceramide-1 (Sphinganine:n-C16:1)  (cytoplasm)
   Genes: PAS_chr3_0939

907. Ceramidase (cer16d4) (CERASE16d4_no_1_fwd)
   H2O + Ceramide-1 (Sphinganine:n-C16:1) → Hexadecanoate + sphingosine  (cytoplasm)
   Genes: PAS_chr2-2_0252

908. Ceramidase (cer16d4) (CERASE16d4_no_2_fwd)
   H2O + Ceramide-1 (Sphinganine:n-C16:1) → Hexadecanoate + sphingosine  (cytoplasm)
   Genes: PAS_c034_0025

909. Ceramide delta-8 desaturase (C16:1) (CER8DS16_no_1_fwd)
   NADP + Ceramide-1 (Sphinganine:n-C16:1) → H+ + NADPH + Ceramide-1 (Sphinganine:n-C16:2)  (cytoplasm)
   Genes: PAS_chr1-1_0013

910. Ceramide-2' synthase (16C) (CERS2d16_no_1_fwd)
   H+ + Oxygen + NADPH + Ceramide-1 (Sphinganine:n-C16:0) → H2O + NADP + Ceramide-2' (Sphinganine:n-C16:0OH)  (cytoplasm)
   Genes: PAS_chr3_0535

911. Ceramide delta-4 desaturase (C16OH) (CER4DS2d16_no_1_fwd)
   NADP + Ceramide-2' (Sphinganine:n-C16:0OH) → H+ + NADPH + Ceramide-2' (Sphinganine:n-C16:1OH)  (cytoplasm)
   Genes: PAS_chr3_0939

912. Glucoceramide synthase (C16OH:1) (GLCCERS16d4_no_1_fwd)
   UDP-glucose + Ceramide-2' (Sphinganine:n-C16:1OH) → H+ + UDP + Glucosylceramide (18:1;2/16:0;1)  (cytoplasm)
   Genes: PAS_chr3_0357

913. Ceramide delta-8 desaturase (C16OH:1) (CER8DS2d16_no_1_fwd)
   NADP + Ceramide-2' (Sphinganine:n-C16:1OH) → H+ + NADPH + Ceramide-2' (Sphinganine:n-C16:2OH)  (cytoplasm)
   Genes: PAS_chr1-1_0013

914. Glucoceramide synthase (C16OH:2) (GLCCERS16d8_no_1_fwd)
   UDP-glucose + Ceramide-2' (Sphinganine:n-C16:2OH) → H+ + UDP + Glucosylceramide (18:2;2/16:0;1)  (cytoplasm)
   Genes: PAS_chr3_0357

915. phosphatidylinositol N-acetylglucosaminyltransferase (PIACGT_no_1_fwd)
   UDP-N-acetyl-D-glucosamine + phosphatidyl-1D-myo-inositol, yeast-specific → H+ + UDP + N-Acetyl-D-glucosaminylphosphatidylinositol  (cytoplasm)
   Genes: PAS_chr2-1_0303

916. N-acetylglucosaminylphosphatidylinositol deacetylase (ACGPID_no_1_fwd)
   H2O + N-Acetyl-D-glucosaminylphosphatidylinositol → Acetate + D-glucosaminylphosphatidylinositol  (cytoplasm)
   Genes: PAS_chr1-1_0044

917. phosphatidylinositol N-acetylglucosaminyltransferase (PIACGT_no_1_rvs)
   H+ + UDP + N-Acetyl-D-glucosaminylphosphatidylinositol → UDP-N-acetyl-D-glucosamine + phosphatidyl-1D-myo-inositol, yeast-specific  (cytoplasm)
   Genes: PAS_chr2-1_0303

918. phosphatidylinositol N-acetylglucosaminyltransferase (PIACGT_no_2_fwd)
   UDP-N-acetyl-D-glucosamine + phosphatidyl-1D-myo-inositol, yeast-specific → H+ + UDP + N-Acetyl-D-glucosaminylphosphatidylinositol  (cytoplasm)
   Genes: PAS_chr1-4_0470

919. phosphatidylinositol N-acetylglucosaminyltransferase (PIACGT_no_2_rvs)
   H+ + UDP + N-Acetyl-D-glucosaminylphosphatidylinositol → UDP-N-acetyl-D-glucosamine + phosphatidyl-1D-myo-inositol, yeast-specific  (cytoplasm)
   Genes: PAS_chr1-4_0470

920. phosphatidylinositol phospholipase C (PIPLC_no_1_fwd)
   H2O + phosphatidyl-1D-myo-inositol, yeast-specific → H+ + 1D-myo-Inositol 1-phosphate + 1,2-Diacylglycerol, yeast-specific  (cytoplasm)
   Genes: PAS_chr4_0907

921. 1-phosphatidylinositol 3-kinase, yeast-specific (PIN3K_PP_no_1_fwd)
   ATP + phosphatidyl-1D-myo-inositol, yeast-specific → H+ + ADP + 1-Phosphatidyl-1D-myo-inositol 3-phosphate  (cytoplasm)
   Genes: PAS_chr2-1_0557

922. phosphatidylinositol-3-phosphate 4-kinase, yeast-specific (PI3P4K_PP)
   ATP + 1-Phosphatidyl-1D-myo-inositol 3-phosphate → H+ + ADP + phosphatidyl-1D-myo-inositol 3,4-bisphosphate, yeast-specific  (cytoplasm)

923. 1-phosphatidylinositol-3,5-bisphosphate 5-phosphatase, yeast-specific (PI34BP4P_PP_no_1_fwd)
   H2O + phosphatidyl-1D-myo-inositol 3,4-bisphosphate, yeast-specific → Phosphate + 1-Phosphatidyl-1D-myo-inositol 3-phosphate  (cytoplasm)
   Genes: PAS_chr1-4_0617

924. phosphatidylinositol-3-phosphate 5-kinase, yeast-specfic (PI3P5K_PP_no_1_fwd)
   ATP + 1-Phosphatidyl-1D-myo-inositol 3-phosphate → H+ + ADP + 1-Phosphatidyl-1D-myo-inositol 3,5-bisphosphate  (cytoplasm)
   Genes: PAS_chr2-2_0402

925. 1-phosphatidylinositol-3,5-bisphosphate 5-phosphatase, yeast-specific (PI35BP5P_PP_no_1_fwd)
   H2O + 1-Phosphatidyl-1D-myo-inositol 3,5-bisphosphate → Phosphate + 1-Phosphatidyl-1D-myo-inositol 3-phosphate  (cytoplasm)
   Genes: PAS_chr1-4_0617

926. inositol-1,3-bisphosphate 3-phosphatase (MI13PP_no_1_fwd)
   H2O + 1-Phosphatidyl-1D-myo-inositol 3-phosphate → Phosphate + phosphatidyl-1D-myo-inositol, yeast-specific  (cytoplasm)
   Genes: PAS_chr3_0354

927. 1-phosphatidylinositol 3-kinase, yeast-specific (PIN3K_PP_no_2_fwd)
   ATP + phosphatidyl-1D-myo-inositol, yeast-specific → H+ + ADP + 1-Phosphatidyl-1D-myo-inositol 3-phosphate  (cytoplasm)
   Genes: PAS_chr4_0478

928. phosphatidylinositol 4-kinase, yeast-specific (PIN4K_PP_no_1_fwd)
   ATP + phosphatidyl-1D-myo-inositol, yeast-specific → H+ + ADP + 1-Phosphatidyl-1D-myo-inositol 4-phosphate  (cytoplasm)
   Genes: PAS_chr1-4_0380

929. phosphatidylinositol-4-phosphate 4-phosphatase (PI4PP_no_1_fwd)
   H2O + 1-Phosphatidyl-1D-myo-inositol 4-phosphate → Phosphate + phosphatidyl-1D-myo-inositol, yeast-specific  (cytoplasm)
   Genes: PAS_chr1-4_0617

930. phosphatidylinositol 4-kinase, yeast-specific (PIN4K_PP_no_2_fwd)
   ATP + phosphatidyl-1D-myo-inositol, yeast-specific → H+ + ADP + 1-Phosphatidyl-1D-myo-inositol 4-phosphate  (cytoplasm)
   Genes: PAS_chr1-3_0100

931. phosphatidylinositol-4-phosphate 5-kinase, yeast-specfic (PI4P5K_PP_no_1_fwd)
   ATP + 1-Phosphatidyl-1D-myo-inositol 4-phosphate → H+ + ADP + 1-Phosphatidyl-D-myo-inositol 4,5-bisphosphate, yeast-specific  (cytoplasm)
   Genes: PAS_chr1-1_0457

932. 1-phosphatidylinositol-4,5-bisphosphate phosphodiesterase, yeast-specific (PI45BPP_PP_no_1_fwd)
   H2O + 1-Phosphatidyl-D-myo-inositol 4,5-bisphosphate, yeast-specific → H+ + 1,2-Diacylglycerol, yeast-specific + 1D-myo-Inositol 1,4,5-trisphosphate  (cytoplasm)
   Genes: PAS_chr4_0700

933. ATP:1D-myo-inositol-1,4,5-trisphosphate 6-phosphotransferase (MI145P6Kc_no_1_fwd)
   ATP + 1D-myo-Inositol 1,4,5-trisphosphate → H+ + ADP + 1D-myo-Inositol 1,4,5,6-tetrakisphosphate  (cytoplasm)
   Genes: PAS_chr1-4_0293

934. 1D-myo-Inositol 1,4,5,6-tetrakisphosphate (PI1456PP_no_1_fwd)
   H2O + 1D-myo-Inositol 1,4,5,6-tetrakisphosphate → Phosphate + 1D-myo-Inositol 1,4,5-trisphosphate  (cytoplasm)
   Genes: PAS_chr1-4_0617

935. inositol-1,4,5-trisphosphate 5-phosphatase (MI145PP_no_1_fwd)
   H2O + 1D-myo-Inositol 1,4,5-trisphosphate → Phosphate + 1D-myo-Inositol 1,4-bisphosphate  (cytoplasm)
   Genes: PAS_chr2-1_0178

936. inositol-1,4,5-trisphosphate 5-phosphatase (MI145PP_no_2_fwd)
   H2O + 1D-myo-Inositol 1,4,5-trisphosphate → Phosphate + 1D-myo-Inositol 1,4-bisphosphate  (cytoplasm)
   Genes: PAS_chr2-1_0178

937. inositol-1,4,5-trisphosphate 5-phosphatase (MI145PP_no_3_fwd)
   H2O + 1D-myo-Inositol 1,4,5-trisphosphate → Phosphate + 1D-myo-Inositol 1,4-bisphosphate  (cytoplasm)
   Genes: PAS_chr2-1_0424

938. inositol-1,4,5-trisphosphate 5-phosphatase (MI145PP_no_4_fwd)
   H2O + 1D-myo-Inositol 1,4,5-trisphosphate → Phosphate + 1D-myo-Inositol 1,4-bisphosphate  (cytoplasm)
   Genes: PAS_chr3_0281

939. 1-phosphatidylinositol-4,5-bisphosphate 5-phosphatase, yeast-specific (PI45BP5P_no_1_fwd)
   H2O + 1-Phosphatidyl-D-myo-inositol 4,5-bisphosphate, yeast-specific → Phosphate + 1-Phosphatidyl-1D-myo-inositol 4-phosphate  (cytoplasm)
   Genes: PAS_chr1-3_0235

940. 1-phosphatidylinositol-4,5-bisphosphate 5-phosphatase, yeast-specific (PI45BP5P_no_2_fwd)
   H2O + 1-Phosphatidyl-D-myo-inositol 4,5-bisphosphate, yeast-specific → Phosphate + 1-Phosphatidyl-1D-myo-inositol 4-phosphate  (cytoplasm)
   Genes: PAS_chr2-1_0424

941. 1-phosphatidylinositol-4,5-bisphosphate 5-phosphatase, yeast-specific (PI45BP5P_no_3_fwd)
   H2O + 1-Phosphatidyl-D-myo-inositol 4,5-bisphosphate, yeast-specific → Phosphate + 1-Phosphatidyl-1D-myo-inositol 4-phosphate  (cytoplasm)
   Genes: PAS_chr2-1_0178

942. 1-phosphatidylinositol-3,5-bisphosphate 5-phosphatase, yeast-specific (PI35BP5P_PP_no_2_fwd)
   H2O + 1-Phosphatidyl-1D-myo-inositol 3,5-bisphosphate → Phosphate + 1-Phosphatidyl-1D-myo-inositol 3-phosphate  (cytoplasm)
   Genes: PAS_chr2-1_0178

943. 1-phosphatidylinositol-3,5-bisphosphate 5-phosphatase, yeast-specific (PI34BP4P_PP_no_2_fwd)
   H2O + phosphatidyl-1D-myo-inositol 3,4-bisphosphate, yeast-specific → Phosphate + 1-Phosphatidyl-1D-myo-inositol 3-phosphate  (cytoplasm)
   Genes: PAS_chr2-1_0178

944. ALG7 (GLCNACPT_no_1_fwd)
   UDP-N-acetyl-D-glucosamine + Dolichyl phosphate → UMP + N-Acetyl-D-glucosaminyldiphosphodolichol  (cytoplasm)
   Genes: PAS_chr2-1_0727

945. ALG13-ALG14 (GLCNACT_no_1_fwd)
   UDP-N-acetyl-D-glucosamine + N-Acetyl-D-glucosaminyldiphosphodolichol → H+ + UDP + N,N'-Chitobiosyldiphosphodolichol  (cytoplasm)
   Genes: PAS_chr3_0944

946. ALG1 (BDMT_no_1_fwd)
   GDP-D-mannose + N,N'-Chitobiosyldiphosphodolichol → H+ + GDP + beta-D-Mannosyldiacetylchitobiosyldiphosphodolichol  (cytoplasm)
   Genes: PAS_chr2-1_0759

947. ALG2 (G13MT_no_1_fwd)
   GDP-D-mannose + beta-D-Mannosyldiacetylchitobiosyldiphosphodolichol → H+ + GDP + alpha-D-mannosyl-beta-D-mannosyl-diacetylchitobiosyldiphosphodolichol  (cytoplasm)
   Genes: PAS_c121_0002

948. ALG2 (G16MT_no_1_fwd)
   GDP-D-mannose + alpha-D-mannosyl-beta-D-mannosyl-diacetylchitobiosyldiphosphodolichol → H+ + GDP + (alpha-D-mannosyl)2-beta-D-mannosyl-diacetylchitobiosyldiphosphodolichol  (cytoplasm)
   Genes: PAS_c121_0002

949. ALG11 (G12MT1_no_1_fwd)
   GDP-D-mannose + (alpha-D-mannosyl)2-beta-D-mannosyl-diacetylchitobiosyldiphosphodolichol → H+ + GDP + (alpha-D-mannosyl)3-beta-D-mannosyl-diacetylchitodiphosphodolichol  (cytoplasm)
   Genes: PAS_chr1-4_0417

950. ALG11 (G12MT2_no_1_fwd)
   GDP-D-mannose + (alpha-D-mannosyl)3-beta-D-mannosyl-diacetylchitodiphosphodolichol → H+ + GDP + (alpha-D-Mannosyl)4-beta-D-mannosyl-diacetylchitobiosyldiphosphodolichol  (cytoplasm)
   Genes: PAS_chr1-4_0417

951. ALG13-ALG14 (GLCNACT_no_2_fwd)
   UDP-N-acetyl-D-glucosamine + N-Acetyl-D-glucosaminyldiphosphodolichol → H+ + UDP + N,N'-Chitobiosyldiphosphodolichol  (cytoplasm)
   Genes: PAS_chr1-4_0448

952. chitin synthase (CHTNS_no_1_fwd)
   UDP-N-acetyl-D-glucosamine → H+ + UDP + Chitin (monomer)  (cytoplasm)
   Genes: PAS_chr1-1_0393

953. Carbohydrate composition (mmol/g) (CARBOHYDRATES)
   0.022 Trehalose + 0.205 Chitin (monomer) + 1.769 Glycogen + 3.065 1,3-beta-D-Glucan + 1.03 Mannan → Carbohydrates  (cytoplasm)

954. chitin deacetylase (CHTNDA_no_1_fwd)
   H2O + Chitin (monomer) → Acetate + Chitosan  (cytoplasm)
   Genes: PAS_chr1-1_0103

955. chitinase (CHTNASE_no_1_fwd)
   H2O + Chitin (monomer) → N-Acetyl-D-glucosamine  (cytoplasm)
   Genes: PAS_chr3_0107

956. chitin synthase (CHTNS_no_2_fwd)
   UDP-N-acetyl-D-glucosamine → H+ + UDP + Chitin (monomer)  (cytoplasm)
   Genes: PAS_chr2-2_0094

957. chitin synthase (CHTNS_no_3_fwd)
   UDP-N-acetyl-D-glucosamine → H+ + UDP + Chitin (monomer)  (cytoplasm)
   Genes: PAS_chr2-1_0065

958. UDP-N-acetylglucosamine diphosphorylase (UDPACGLP_no_1_rvs)
   Diphosphate + UDP-N-acetyl-D-glucosamine → H+ + UTP + N-Acetyl-D-glucosamine 1-phosphate  (cytoplasm)
   Genes: PAS_chr3_0676

959. phosphoacetylglucosamine mutase (ACGAMPM_no_1_rvs)
   N-Acetyl-D-glucosamine 1-phosphate → N-Acetyl-D-glucosamine 6-phosphate  (cytoplasm)
   Genes: PAS_chr1-1_0067

960. phosphoacetylglucosamine mutase (ACGAMPM_no_1_fwd)
   N-Acetyl-D-glucosamine 6-phosphate → N-Acetyl-D-glucosamine 1-phosphate  (cytoplasm)
   Genes: PAS_chr1-1_0067

961. UDP-N-acetylglucosamine diphosphorylase (UDPACGLP_no_1_fwd)
   H+ + UTP + N-Acetyl-D-glucosamine 1-phosphate → Diphosphate + UDP-N-acetyl-D-glucosamine  (cytoplasm)
   Genes: PAS_chr3_0676

962. nucleoside-triphosphatase (UTP) (NTP7_no_1_fwd)
   H2O + UTP → H+ + Phosphate + UDP  (cytoplasm)
   Genes: PAS_chr1-1_0063

963. mevalonate kinase (utp) (MEVK4_no_1_fwd)
   UTP + (R)-Mevalonate → H+ + UDP + (R)-5-Phosphomevalonate  (cytoplasm)
   Genes: PAS_chr1-3_0187

964. UTP:1-Phospho-alpha-D-galacturonate uridylyltransferase (GALURUT_no_1_rvs)
   H+ + UTP + 1-Phospho-alpha-D-galacturonate → Diphosphate + UDP-D-galacturonate  (cytoplasm)
   Genes: PAS_chr2-1_0512

965. UTP:1-Phospho-alpha-D-galacturonate uridylyltransferase (GALURUT_no_1_fwd)
   Diphosphate + UDP-D-galacturonate → H+ + UTP + 1-Phospho-alpha-D-galacturonate  (cytoplasm)
   Genes: PAS_chr2-1_0512

966. CTP synthase (NH3) (CTPS1_no_1_fwd)
   Ammonium + ATP + UTP → 2 H+ + Phosphate + ADP + CTP  (cytoplasm)
   Genes: PAS_chr4_0994

967. UTP-glucose-1-phosphate uridylyltransferase (GALU_no_1_fwd)
   H+ + UTP + alpha-D-Glucose 1-phosphate → Diphosphate + UDP-glucose  (cytoplasm)
   Genes: PAS_chr1-3_0122

968. Glucoceramide synthase (C16OH:2:9m) (GLCCERS16m9_no_1_fwd)
   UDP-glucose + Ceramide-2' (Sphinganine:n-C16OH:2:9-CH3) → H+ + UDP + Glucosylceramide (19:2;2/16:0;1)  (cytoplasm)
   Genes: PAS_chr3_0357

969. Glucoceramide synthase (C18OH:2:9m) (GLCCERS18m9_no_1_fwd)
   UDP-glucose + Ceramide-2' (Sphinganine:n-C18OH:2:9-CH3) → H+ + UDP + Glucosylceramide (19:2;2/18:0;1)  (cytoplasm)
   Genes: PAS_chr3_0357

970. UDPglucose 4-epimerase (udpg4e_no_1_fwd)
   UDP-glucose → UDPgalactose  (cytoplasm)
   Genes: AT250_GQ_6805214

971. UDPglucose 4-epimerase (udpg4e_no_1_rvs)
   UDPgalactose → UDP-glucose  (cytoplasm)
   Genes: AT250_GQ_6805214

972. 1,6-beta-glucan synthase (16GS_no_1_fwd)
   UDP-glucose → H+ + UDP + 1,6-beta-D-Glucan  (cytoplasm)
   Genes: PAS_chr4_0508

973. 1,6-beta-glucan synthase (16GS_no_2_fwd)
   UDP-glucose → H+ + UDP + 1,6-beta-D-Glucan  (cytoplasm)
   Genes: PAS_chr3_0929

974. 1,3-beta-glucan synthase (13GS_no_1_fwd)
   UDP-glucose → H+ + UDP + 1,3-beta-D-Glucan  (cytoplasm)
   Genes: PAS_chr3_0306

975. Endo-1,3-beta-glucan glucohydrase (13BGH_no_1_fwd)
   H2O + 1,3-beta-D-Glucan → D-Glucose  (cytoplasm)
   Genes: PAS_chr1-4_0082

976. D-Glucose 1-epimerase (GLCISO)
   D-Glucose ⇌ beta-D-Glucose  (cytoplasm)

977. beta-D-Glucose:NADP+ 1-oxoreductase (BDGLC1R)
   beta-D-Glucose + NADP → H+ + NADPH + D-Glucono-1,5-lactone  (cytoplasm)

978. D-sorbitol reductase (SBTR_no_1_fwd)
   H+ + D-Glucose + NADPH → NADP + D-Sorbitol  (cytoplasm)
   Genes: PAS_chr3_0744

979. D-sorbitol dehydrogenase (D-fructose producing) (SBTD_D2_no_1_fwd)
   NAD+ + D-Sorbitol → H+ + NADH + D-Fructose  (cytoplasm)
   Genes: PAS_chr1-1_0490

980. hexokinase (D-fructose:ATP) (HEX7_no_1_fwd)
   ATP + D-Fructose → H+ + ADP + D-Fructose 6-phosphate  (cytoplasm)
   Genes: PAS_chr3_1192

981. Glucose-6-phosphate isomerase (G6PI3_no_1_rvs)
   D-Fructose 6-phosphate → beta-D-glucose 6-phosphate  (cytoplasm)
   Genes: PAS_chr3_0456

982. Glucose-6-phosphate isomerase (G6PI_no_1_rvs)
   beta-D-glucose 6-phosphate → alpha-D-Glucose 6-phosphate  (cytoplasm)
   Genes: PAS_chr3_0456

983. Glucose-6-phosphate isomerase (G6PI_no_1_fwd)
   alpha-D-Glucose 6-phosphate → beta-D-glucose 6-phosphate  (cytoplasm)
   Genes: PAS_chr3_0456

984. Glucose-6-phosphate isomerase (G6PI_no_2_rvs)
   beta-D-glucose 6-phosphate → alpha-D-Glucose 6-phosphate  (cytoplasm)
   Genes: PAS_chr1-4_0042

985. Glucose-6-phosphate isomerase (G6PI_no_2_fwd)
   alpha-D-Glucose 6-phosphate → beta-D-glucose 6-phosphate  (cytoplasm)
   Genes: PAS_chr1-4_0042

986. Glucose-6-phosphate isomerase (G6PI3_no_1_fwd)
   beta-D-glucose 6-phosphate → D-Fructose 6-phosphate  (cytoplasm)
   Genes: PAS_chr3_0456

987. sorbitol-6-phosphate dehydrogenase (SBTPD_no_1_rvs)
   H+ + NADH + D-Fructose 6-phosphate → NAD+ + D-Sorbitol 6-phosphate  (cytoplasm)
   Genes: PAS_chr1-1_0490